Fatty acid elongation in an organism or community that the file does not name
Subsystem of modelseedpy_model_04 (C-CoMP-STC/GEM-mit1002), a genome-scale metabolic model of an organism or community that the file does not name. It holds 15 reactions and 11 genes.
The model file names no subsystems; reactions are grouped by the subsystem or pathway that their identifiers have in BiGG, VMH, KEGG or MetaCyc, so a group may be only a fragment of its pathway.

1. Hexanoyl-CoA:acetyl-CoA C-acyltransferase (rxn03248_c0), EC 2.3.1.16
   Acetyl-CoA + Hexanoyl-CoA <-> CoA + 3-Oxooctanoyl-CoA  (cytosol)
   Genes: 554 or 1682 or 1247 or 1607

2. (S)-Hydroxydecanoyl-CoA hydro-lyase (rxn03245_c0), EC 4.2.1.17, 4.2.1.74
   (S)-Hydroxydecanoyl-CoA <-> H2O + (2E)-Decenoyl-CoA  (cytosol)
   Genes: 1681 or 1273 or 1248 or 2174 or 555 or 2481

3. (S)-3-Hydroxydodecanoyl-CoA hydro-lyase (rxn02911_c0), EC 4.2.1.17, 4.2.1.74
   (S)-3-Hydroxydodecanoyl-CoA <-> H2O + (2E)-Dodecenoyl-CoA  (cytosol)
   Genes: 1681 or 1273 or 1248 or 2174 or 555 or 2481

4. (S)-3-Hydroxyhexadecanoyl-CoA hydro-lyase (rxn03240_c0), EC 4.2.1.17, 4.2.1.74
   (S)-3-Hydroxyhexadecanoyl-CoA <-> H2O + (2E)-Hexadecenoyl-CoA  (cytosol)
   Genes: 1681 or 1273 or 1248 or 2174 or 555 or 2481

5. Octanoyl-CoA:acetyl-CoA C-acyltransferase (rxn02680_c0), EC 2.3.1.16
   Acetyl-CoA + Octanoyl-CoA <-> CoA + 3-Oxodecanoyl-CoA  (cytosol)
   Genes: 1607 or 554 or 1682 or 1247 or 554 or 1682 or 1247

6. myristoyl-CoA:acetylCoA C-myristoyltransferase (rxn02804_c0), EC 2.3.1.155, 2.3.1.16
   Acetyl-CoA + Myristoyl-CoA <-> CoA + 3-Oxopalmitoyl-CoA  (cytosol)
   Genes: 554 or 1682 or 1247 or 1607

7. (S)-3-Hydroxyhexadecanoyl-CoA:NAD+ oxidoreductase (rxn03239_c0), EC 1.1.1.211, 1.1.1.35
   NAD + (S)-3-Hydroxyhexadecanoyl-CoA <-> NADH + H+ + 3-Oxopalmitoyl-CoA  (cytosol)

8. (S)-Hydroxyoctanoyl-CoA hydro-lyase (rxn03247_c0), EC 4.2.1.17, 4.2.1.74
   (S)-Hydroxyoctanoyl-CoA <-> H2O + (2E)-Octenoyl-CoA  (cytosol)
   Genes: 1681 or 1273 or 1248 or 2174 or 555 or 2481

9. Decanoyl-CoA:acetyl-CoA C-acyltransferase (rxn03243_c0), EC 2.3.1.16
   Acetyl-CoA + Decanoyl-CoA <-> CoA + 3-Oxododecanoyl-CoA  (cytosol)
   Genes: 1607 or 554 or 1682 or 1247 or 554 or 1682 or 1247

10. (S)-Hydroxyhexanoyl-CoA:NAD+ oxidoreductase (rxn03249_c0), EC 1.1.1.211, 1.1.1.35
   NAD + (S)-Hydroxyhexanoyl-CoA <-> NADH + H+ + 3-Oxohexanoyl-CoA  (cytosol)
   Genes: 1681 or 555 or 1248

11. butanoyl-CoA:acetyl-CoA C-butanoyltransferase (rxn00874_c0), EC 2.3.1.16, 2.3.1.9
   Acetyl-CoA + Butyryl-CoA <-> CoA + 3-Oxohexanoyl-CoA  (cytosol)
   Genes: 1607 or 554 or 1682 or 1247 or 1682

12. Palmitoyl-CoA hydrolase (rxn00943_c0), EC 3.1.2.2, 3.1.2.22
   H2O + Palmitoyl-CoA -> CoA + H+ + Palmitate  (cytosol)
   Genes: 1938

13. (S)-3-Hydroxytetradecanoyl-CoA hydro-lyase (rxn03241_c0), EC 4.2.1.17, 4.2.1.74
   (S)-3-Hydroxytetradecanoyl-CoA <-> H2O + (2E)-Tetradecenoyl-CoA  (cytosol)
   Genes: 1681 or 1273 or 1248 or 2174 or 555 or 2481

14. (S)-Hydroxyhexanoyl-CoA hydro-lyase (rxn03250_c0), EC 4.2.1.-, 4.2.1.17, 4.2.1.74
   (S)-Hydroxyhexanoyl-CoA <-> H2O + (2E)-Hexenoyl-CoA  (cytosol)
   Genes: 1681 or 1273 or 1248 or 2174 or 555 or 2481

15. Lauroyl-CoA:acetyl-CoA C-acyltransferase (rxn06510_c0), EC 2.3.1.16
   Acetyl-CoA + Lauroyl-CoA <-> CoA + 3-Oxotetradecanoyl-CoA  (cytosol)
   Genes: 554 or 1682 or 1247 or 1607 or 554 or 1682 or 1247

Genes: 554, 1682, 1247, 1607, 1681, 1273, 1248, 2174, 555, 2481, 1938